Results_151015_negative_control_0.25_iMM904_NADcorrected_1127_FTHFLm_YPD (tlawrence3/Tasmanian-Devil): Arginine and proline metabolism
Organism: Saccharomyces cerevisiae S288C
6 reactions.
The model file names no subsystems; reactions are grouped by the subsystem or pathway that their identifiers have in BiGG, VMH, KEGG or MetaCyc, so a group may be only a fragment of its pathway.

1. N acetylputrescine oxygen oxireductase  deaminating, EC 1.4.3.4
   N_Acetylputrescine + H2O + O2 => Hydrogen_peroxide + N4_Acetylaminobutanal + Ammonium  (cytosol)

2. N4 AcetylaminobutanalNAD oxidoreductase, EC 1.2.1.3
   H2O + N4_Acetylaminobutanal + NAD+ => 4_Acetamidobutanoate + 2 H + Nicotinamide adenine dinucleotide reduced  (cytosol)

3. 5-methylthioribose-1-phosphate isomerase, EC 5.3.1.23
   5 Methylthio 5 deoxy D ribose 1 phosphate <=> 5 Methylthio 5 deoxy D ribulose 1 phosphate  (cytosol)

4. 5-Methylthio-5-deoxy-D-ribulose 1-phosphate dehydratase, EC 4.2.1.109
   5 Methylthio 5 deoxy D ribulose 1 phosphate => 2 3 diketo 5 methylthio 1 phosphopentane + H2O  (cytosol)

5. Spermidine acetyltransferase, EC 2.3.1.57
   Acetyl_CoA + Spermidine => N1_Acetylspermidine + Coenzyme_A + H  (cytosol)

6. 2-keto-4-methylthiobutyrate transamination, EC 2.6.1.5, 2.6.1.57
   2 keto 4 methylthiobutyrate + L_Glutamate => 2_Oxoglutarate + L_Methionine  (cytosol)